# Cardiolipin Biosynthesis CL(a-13:0/i-16:0/i-22:0/i-22:0)[rac] (SMP0440246)

Organism: Homo sapiens
Category: Metabolite Pathway / Metabolic

## Description
Cardiolipin (CL) is an important component of the inner mitochondrial membrane where it constitutes about 20% of the total lipid composition. It is essential for the optimal function of numerous enzymes that are involved in mitochondrial energy metabolism (Wikipedia). Cardiolipin biosynthesis occurs mainly in the mitochondria, but there also exists an alternative synthesis route for CDP-diacylglycerol that takes place in the endoplasmic reticulum. This second route may supplement this pathway. All membrane-localized enzymes are coloured dark green in the image. First, dihydroxyacetone phosphate (or glycerone phosphate) from glycolysis is used by the cytosolic enzyme glycerol-3-phosphate dehydrogenase [NAD(+)] to synthesize sn-glycerol 3-phosphate. Second, the mitochondrial outer membrane enzyme glycerol-3-phosphate acyltransferase esterifies an acyl-group to the sn-1 position of sn-glycerol 3-phosphate to form 1-acyl-sn-glycerol 3-phosphate (lysophosphatidic acid or LPA). Third, the enzyme 1-acyl-sn-glycerol-3-phosphate acyltransferase converts LPA into phosphatidic acid (PA or 1,2-diacyl-sn-glycerol 3-phosphate) by esterifying an acyl-group to the sn-2 position of the glycerol backbone. PA is then transferred to the inner mitochondrial membrane to continue cardiolipin synthesis. Fourth, magnesium-dependent phosphatidate cytidylyltransferase catalyzes the conversion of PA into CDP-diacylglycerol. Fifth, CDP-diacylglycerol--glycerol-3-phosphate 3-phosphatidyltransferase synthesizes phosphatidylglycerophosphate (PGP). Sixth, phosphatidylglycerophosphatase and protein-tyrosine phosphatase dephosphorylates PGP to form phosphatidylglycerol (PG). Last, cardiolipin synthase catalyzes the synthesis of cardiolipin by transferring a phosphatidyl group from a second CDP-diacylglycerol to PG. It requires a divalent metal cation cofactor.

## References
PMID 16678169, PMID 21173190, PMID 22409430, PMID 18238778, PMID 24549054, PMID 7772607, PMID 14702039, PMID 17974005